Transport of unknown mechanism in an organism or community that the file does not name
Subsystem of SRR9222181.asm1 (Gibbons-Lab/2021_microbiome_course_data), a genome-scale metabolic model of an organism or community that the file does not name. It holds 4 reactions.
The model file names no subsystems; reactions are grouped by the subsystem or pathway that their identifiers have in BiGG, VMH, KEGG or MetaCyc, so a group may be only a fragment of its pathway.

reaction | equation | compartment | EC | gene rule | PMID
Acetamide transport, extracellular | Acetamide [extracellular space] -> Acetamide [cytosol] | several | - | - | -
Release of biotin across the basolatral membrane | Biotin [cytosol] <-> Biotin [extracellular space] | several | - | - | -
D23APt | 2,3-diaminopropionate [extracellular space] -> 2,3-diaminopropionate [cytosol] | several | - | - | -
DH23t | 2,3-Dihydroxybenzoate [cytosol] + H+ [cytosol] -> 2,3-dihydroxybenzoate [extracellular space] | several | - | - | -